One subsystem of Lactobacillus delbrueckii subsp. lactis strain CNRZ327 (Tjmoutinho/Lactobacillus), a genome-scale metabolic model of Lactobacillus delbrueckii subsp. lactis: 4 reactions and 5 genes.
The model file names no subsystems; reactions are grouped by the subsystem or pathway that their identifiers have in BiGG, VMH, KEGG or MetaCyc, so a group may be only a fragment of its pathway.

- H+ + L-Tyrosine → CO2 + Tyramine in the cytosol. L-tyrosine carboxy-lyase (tyramine-forming) (EC 4.1.1.25, 4.1.1.28), encoded by 29397_._12_._peg_._619.
- H+ + L-Dopa ⇌ CO2 + Dopamine in the cytosol. 3,4-Dihydroxy-L-phenylalanine carboxy-lyase (EC 4.1.1.25, 4.1.1.28), encoded by 29397_._12_._peg_._619.
- O2 + 2 p-hydroxyphenylpyruvate ⇌ 2 CO2 + 2 4-Hydroxyphenylacetate in the cytosol. 4-Hydroxyphenylpyruvate:oxygen oxidoreductase (decarboxylating) (EC 1.2.3.13), encoded by 29397_._12_._peg_._1586 or 29397_._12_._peg_._2.
- NAD + 3,4-Dihydroxyphenylethyleneglycol ⇌ NADH + H+ + 3,4-Dihydroxymandelaldehyde in the cytosol. 3,4-Dihydroxyphenylethyleneglycol:NAD+ oxidoreductase (EC 1.1.1.1), encoded by 29397_._12_._peg_._1037 or 29397_._12_._peg_._1741.

Subsystem: Tyrosine metabolism